A KEGG organism pathway
Organism: Staphylococcus aureus subsp. aureus ST228/10497 (MRSA) (Prokaryotes > Bacteria > Bacilli > Staphylococcus)
Genes are placed on KEGG's reference pathway by orthology. The organism may not use every step.

## Reaction sequence 1
1) Pyruvate + Thiamin diphosphate => 2-(alpha-Hydroxyethyl)thiamine diphosphate. Pyruvate + Thiamin diphosphate <=> 2-(alpha-Hydroxyethyl)thiamine diphosphate + CO2 (R00014, EC 1.2.4.1). Catalysed by pyruvate dehydrogenase E1 component subunit alpha: SAI2T2_1007780; pyruvate dehydrogenase E1 component subunit beta: pdhB (SAI2T2_1007790).
2) 2-(alpha-Hydroxyethyl)thiamine diphosphate + Enzyme N6-(lipoyl)lysine <=> [Dihydrolipoyllysine-residue acetyltransferase] S-acetyldihydrolipoyllysine + Thiamin diphosphate (R03270, EC 1.2.4.1). Catalysed by pyruvate dehydrogenase E1 component subunit alpha: SAI2T2_1007780; pyruvate dehydrogenase E1 component subunit beta: pdhB.
3) [Dihydrolipoyllysine-residue acetyltransferase] S-acetyldihydrolipoyllysine => Acetyl-CoA + Enzyme N6-(dihydrolipoyl)lysine. Acetyl-CoA + Enzyme N6-(dihydrolipoyl)lysine <=> CoA + [Dihydrolipoyllysine-residue acetyltransferase] S-acetyldihydrolipoyllysine (R02569, EC 2.3.1.12). Catalysed by pyruvate dehydrogenase E2 component (dihydrolipoyllysine-residue acetyltransferase): pdhC (SAI2T2_1007800).
* Alternative to steps 1-3: Pyruvate => Acetyl-CoA. Pyruvate + CoA + NAD+ <=> Acetyl-CoA + CO2 + NADH + H+ (R00209, EC 1.2.1.104). Catalysed by pyruvate dehydrogenase E1 component subunit alpha: SAI2T2_1007780; pyruvate dehydrogenase E1 component subunit beta: pdhB; dihydrolipoyl dehydrogenase: pdhD (SAI2T2_1007810), SAI2T2_1011060; pyruvate dehydrogenase E2 component (dihydrolipoyllysine-residue acetyltransferase): pdhC.
4) Enzyme N6-(dihydrolipoyl)lysine <=> Enzyme N6-(lipoyl)lysine. Enzyme N6-(dihydrolipoyl)lysine + NAD+ <=> Enzyme N6-(lipoyl)lysine + NADH + H+ (R07618, EC 1.8.1.4). Catalysed by dihydrolipoyl dehydrogenase: pdhD, SAI2T2_1011060.

## Reaction sequence 2
1) Glycine + Lipoylprotein <=> [Protein]-S8-aminomethyldihydrolipoyllysine + CO2 (R03425, EC 1.4.4.2). Catalysed by glycine cleavage system P protein (glycine dehydrogenase) subunit 1: gcvPA (SAI2T2_1011170); glycine cleavage system P protein (glycine dehydrogenase) subunit 2: gcvPB (SAI2T2_1011160).
2) [Protein]-S8-aminomethyldihydrolipoyllysine + Tetrahydrofolate <=> Dihydrolipoylprotein + 5,10-Methylenetetrahydrofolate + Ammonia (R04125, EC 2.1.2.10). Catalysed by glycine cleavage system T protein (aminomethyltransferase): gcvT (SAI2T2_1011180).
3) Dihydrolipoylprotein <=> Lipoylprotein. Dihydrolipoylprotein + NAD+ <=> Lipoylprotein + NADH + H+ (R03815, EC 1.8.1.4). Catalysed by dihydrolipoyl dehydrogenase: pdhD, SAI2T2_1011060.
4) From the substrate of step 2: Glycine + Tetrahydrofolate => Ammonia + 5,10-Methylenetetrahydrofolate. Glycine + Tetrahydrofolate + NAD+ <=> 5,10-Methylenetetrahydrofolate + Ammonia + CO2 + NADH + H+ (R01221, EC 1.4.1.27). Catalysed by glycine cleavage system P protein (glycine dehydrogenase) subunit 1: gcvPA; glycine cleavage system P protein (glycine dehydrogenase) subunit 2: gcvPB; dihydrolipoyl dehydrogenase: pdhD, SAI2T2_1011060; glycine cleavage system T protein (aminomethyltransferase): gcvT.

## Reaction sequence 3
1) Octanoyl-[acp] => [Glycine cleavage system H]-N6-octanoyl-L-lysine. Octanoyl-[acp] + Glycine cleavage system H <=> [Glycine cleavage system H]-N6-octanoyl-L-lysine + Acyl-carrier protein (R12428, EC 2.3.1.181). Catalysed by lipoyl(octanoyl) transferase: lipM (SAI2T2_1011150).
2) [Glycine cleavage system H]-N6-octanoyl-L-lysine => Dihydrolipoylprotein. [Glycine cleavage system H]-N6-octanoyl-L-lysine + [Fe-S] cluster scaffold protein carrying a [4Fe-4S]2+ cluster + 2 S-Adenosyl-L-methionine + 2 Reduced [2Fe-2S] ferredoxin + 8 H+ <=> Dihydrolipoylprotein + [Fe-S] cluster scaffold protein + 2 Hydrogen sulfide + 4 Fe2+ + 2 L-Methionine + 2 5'-Deoxyadenosine + 2 Oxidized [2Fe-2S] ferredoxin (R12424, EC 2.8.1.8). Catalysed by lipoyl synthase: lipA (SAI2T2_1006520).
3) Dihydrolipoylprotein => Enzyme N6-(dihydrolipoyl)lysine. Dihydrolipoylprotein + Lipoyl-carrier protein E2 <=> Glycine cleavage system H + Enzyme N6-(dihydrolipoyl)lysine (R12432, EC 2.3.1.204). Catalysed by lipoyl-[GcvH]:protein N-lipoyltransferase: lipL (SAI2T2_1004550).

## Further reactions
* [Lipoyl-carrier protein E2]-N6-octanoyl-L-lysine => Enzyme N6-(dihydrolipoyl)lysine. [Lipoyl-carrier protein E2]-N6-octanoyl-L-lysine + [Fe-S] cluster scaffold protein carrying a [4Fe-4S]2+ cluster + 2 S-Adenosyl-L-methionine + 2 Reduced [2Fe-2S] ferredoxin + 8 H+ <=> Enzyme N6-(dihydrolipoyl)lysine + [Fe-S] cluster scaffold protein + 2 Hydrogen sulfide + 4 Fe2+ + 2 L-Methionine + 2 5'-Deoxyadenosine + 2 Oxidized [2Fe-2S] ferredoxin (R12423, EC 2.8.1.8). Catalysed by lipoyl synthase: lipA.
* Links Enzyme N6-(dihydrolipoyl)lysine + 2-Methylpropanoyl-CoA and [Dihydrolipoyllysine-residue (2-methylpropanoyl)transferase] S-(2-methylpropanoyl)dihydrolipoyllysine. 2-Methylpropanoyl-CoA + Enzyme N6-(dihydrolipoyl)lysine <=> CoA + [Dihydrolipoyllysine-residue (2-methylpropanoyl)transferase] S-(2-methylpropanoyl)dihydrolipoyllysine (R02662, EC 2.3.1.168). Catalysed by 2-oxoisovalerate dehydrogenase E2 component (dihydrolipoyl transacylase): bmfBB (SAI2T2_1011030).
* Links Enzyme N6-(dihydrolipoyl)lysine + (S)-2-Methylbutanoyl-CoA and [Dihydrolipoyllysine-residue (2-methylpropanoyl)transferase] S-(2-methylbutanoyl)dihydrolipoyllysine. (S)-2-Methylbutanoyl-CoA + Enzyme N6-(dihydrolipoyl)lysine <=> CoA + [Dihydrolipoyllysine-residue (2-methylpropanoyl)transferase] S-(2-methylbutanoyl)dihydrolipoyllysine (R03174, EC 2.3.1.168). Catalysed by 2-oxoisovalerate dehydrogenase E2 component (dihydrolipoyl transacylase): bmfBB.
* Links Enzyme N6-(dihydrolipoyl)lysine + 3-Methylbutanoyl-CoA and [Dihydrolipoyllysine-residue (2-methylpropanoyl)transferase] S-(3-methylbutanoyl)dihydrolipoyllysine. 3-Methylbutanoyl-CoA + Enzyme N6-(dihydrolipoyl)lysine <=> CoA + [Dihydrolipoyllysine-residue (2-methylpropanoyl)transferase] S-(3-methylbutanoyl)dihydrolipoyllysine (R04097, EC 2.3.1.168). Catalysed by 2-oxoisovalerate dehydrogenase E2 component (dihydrolipoyl transacylase): bmfBB.
* 2-Oxoglutarate + Thiamin diphosphate => 3-Carboxy-1-hydroxypropyl-ThPP. 2-Oxoglutarate + Thiamin diphosphate <=> 3-Carboxy-1-hydroxypropyl-ThPP + CO2 (R00621, EC 1.2.4.2). Catalysed by 2-oxoglutarate dehydrogenase E1 component: sucA (SAI2T2_1010230).
* 3-Carboxy-1-hydroxypropyl-ThPP + Enzyme N6-(lipoyl)lysine <=> [Dihydrolipoyllysine-residue succinyltransferase] S-succinyldihydrolipoyllysine + Thiamin diphosphate (R03316, EC 1.2.4.2). Catalysed by 2-oxoglutarate dehydrogenase E1 component: sucA.
* Links Thiamin diphosphate + 3-Methyl-2-oxobutanoic acid and 2-Methyl-1-hydroxypropyl-ThPP. 3-Methyl-2-oxobutanoic acid + Thiamin diphosphate <=> 2-Methyl-1-hydroxypropyl-ThPP + CO2 (R07599, EC 1.2.4.4). Catalysed by 2-oxoisovalerate dehydrogenase E1 component subunit alpha: bfmBAA (SAI2T2_1011050); 2-oxoisovalerate dehydrogenase E1 component subunit beta: bfmBAB (SAI2T2_1011040).
* Links 2-Methyl-1-hydroxypropyl-ThPP + Enzyme N6-(lipoyl)lysine and Thiamin diphosphate + [Dihydrolipoyllysine-residue (2-methylpropanoyl)transferase] S-(2-methylpropanoyl)dihydrolipoyllysine. 2-Methyl-1-hydroxypropyl-ThPP + Enzyme N6-(lipoyl)lysine <=> [Dihydrolipoyllysine-residue (2-methylpropanoyl)transferase] S-(2-methylpropanoyl)dihydrolipoyllysine + Thiamin diphosphate (R07600, EC 1.2.4.4). Catalysed by 2-oxoisovalerate dehydrogenase E1 component subunit alpha: bfmBAA; 2-oxoisovalerate dehydrogenase E1 component subunit beta: bfmBAB.
* Links Thiamin diphosphate + 4-Methyl-2-oxopentanoate and 3-Methyl-1-hydroxybutyl-ThPP. 4-Methyl-2-oxopentanoate + Thiamin diphosphate <=> 3-Methyl-1-hydroxybutyl-ThPP + CO2 (R07601, EC 1.2.4.4). Catalysed by 2-oxoisovalerate dehydrogenase E1 component subunit alpha: bfmBAA; 2-oxoisovalerate dehydrogenase E1 component subunit beta: bfmBAB.
* Links 3-Methyl-1-hydroxybutyl-ThPP + Enzyme N6-(lipoyl)lysine and Thiamin diphosphate + [Dihydrolipoyllysine-residue (2-methylpropanoyl)transferase] S-(3-methylbutanoyl)dihydrolipoyllysine. 3-Methyl-1-hydroxybutyl-ThPP + Enzyme N6-(lipoyl)lysine <=> [Dihydrolipoyllysine-residue (2-methylpropanoyl)transferase] S-(3-methylbutanoyl)dihydrolipoyllysine + Thiamin diphosphate (R07602, EC 1.2.4.4). Catalysed by 2-oxoisovalerate dehydrogenase E1 component subunit alpha: bfmBAA; 2-oxoisovalerate dehydrogenase E1 component subunit beta: bfmBAB.
* Links Thiamin diphosphate + (S)-3-Methyl-2-oxopentanoic acid and 2-Methyl-1-hydroxybutyl-ThPP. (S)-3-Methyl-2-oxopentanoic acid + Thiamin diphosphate <=> 2-Methyl-1-hydroxybutyl-ThPP + CO2 (R07603, EC 1.2.4.4). Catalysed by 2-oxoisovalerate dehydrogenase E1 component subunit alpha: bfmBAA; 2-oxoisovalerate dehydrogenase E1 component subunit beta: bfmBAB.
* Links 2-Methyl-1-hydroxybutyl-ThPP + Enzyme N6-(lipoyl)lysine and Thiamin diphosphate + [Dihydrolipoyllysine-residue (2-methylpropanoyl)transferase] S-(2-methylbutanoyl)dihydrolipoyllysine. 2-Methyl-1-hydroxybutyl-ThPP + Enzyme N6-(lipoyl)lysine <=> [Dihydrolipoyllysine-residue (2-methylpropanoyl)transferase] S-(2-methylbutanoyl)dihydrolipoyllysine + Thiamin diphosphate (R07604, EC 1.2.4.4). Catalysed by 2-oxoisovalerate dehydrogenase E1 component subunit alpha: bfmBAA; 2-oxoisovalerate dehydrogenase E1 component subunit beta: bfmBAB.
* [Dihydrolipoyllysine-residue succinyltransferase] S-glutaryldihydrolipoyllysine => Enzyme N6-(dihydrolipoyl)lysine + Glutaryl-CoA. Glutaryl-CoA + Enzyme N6-(dihydrolipoyl)lysine <=> CoA + [Dihydrolipoyllysine-residue succinyltransferase] S-glutaryldihydrolipoyllysine (R02571, EC 2.3.1.61). Catalysed by 2-oxoglutarate dehydrogenase E2 component (dihydrolipoamide succinyltransferase): odhB (SAI2T2_1010220).
* [Dihydrolipoyllysine-residue succinyltransferase] S-succinyldihydrolipoyllysine => Succinyl-CoA + Enzyme N6-(dihydrolipoyl)lysine. Succinyl-CoA + Enzyme N6-(dihydrolipoyl)lysine <=> CoA + [Dihydrolipoyllysine-residue succinyltransferase] S-succinyldihydrolipoyllysine (R02570, EC 2.3.1.61). Catalysed by 2-oxoglutarate dehydrogenase E2 component (dihydrolipoamide succinyltransferase): odhB.
* (R)-Lipoate => Lipoyl-AMP. ATP + (R)-Lipoate <=> Diphosphate + Lipoyl-AMP (R07770, EC 6.3.1.20). Catalysed by lipoate---protein ligase: SAI2T2_1002520, SAI2T2_1007310.
* Octanoic acid => [Lipoyl-carrier protein E2]-N6-octanoyl-L-lysine. ATP + Octanoic acid + Lipoyl-carrier protein E2 <=> [Lipoyl-carrier protein E2]-N6-octanoyl-L-lysine + AMP + Diphosphate (R12429, EC 6.3.1.20). Catalysed by lipoate---protein ligase: SAI2T2_1002520, SAI2T2_1007310.
* (R)-Lipoate => Lipoylprotein. ATP + (R)-Lipoate + Glycine cleavage system H <=> Lipoylprotein + AMP + Diphosphate (R12433, EC 6.3.1.20). Catalysed by lipoate---protein ligase: SAI2T2_1002520, SAI2T2_1007310.
* Dihydrolipoate => Dihydrolipoyl-AMP. ATP + Dihydrolipoate <=> Dihydrolipoyl-AMP + Diphosphate (R12434). Catalysed by lipoate---protein ligase: SAI2T2_1002520, SAI2T2_1007310.
* (R)-Lipoate => Enzyme N6-(lipoyl)lysine. ATP + (R)-Lipoate + Lipoyl-carrier protein E2 <=> Enzyme N6-(lipoyl)lysine + AMP + Diphosphate (R12449, EC 6.3.1.20). Catalysed by lipoate---protein ligase: SAI2T2_1002520, SAI2T2_1007310.

The pathway described above: Lipoic acid metabolism - Staphylococcus aureus subsp. aureus ST228/10497 (MRSA)
KEGG pathway sauj00785
Class: Metabolism > Metabolism of cofactors and vitamins

## Modules complete in this genome
* Glycine cleavage system (M00621)
* Pyruvate oxidation, pyruvate => acetyl-CoA (M00307)
* Lipoic acid biosynthesis, animals and bacteria, octanoyl-ACP => dihydrolipoyl-H => dihydrolipoyl-E2 (M00883)
